1252 (emmaatlls/git_repository_emma): Starch and sucrose metabolism
Organism: an organism or community that the file does not name
6 reactions and 6 genes.
The model file names no subsystems; reactions are grouped by the subsystem or pathway that their identifiers have in BiGG, VMH, KEGG or MetaCyc, so a group may be only a fragment of its pathway.

- Cellobiose + H2O ⇌ 2 D-Glucose in the cytosol. Beta-glucosidase (EC 3.2.1.21, 3.2.1.74), encoded by JKJOLH_02770 or JKJOLH_03050.
- 4 ADPglucose → 4 ADP + Glycogen 4 units linear glucan + 4 H+ in the cytosol. Glycogen synthase  ADPGlc   4 units, no gene assigned.
- Glycogen 4 units linear glucan → Branching glycogen 4 units in the cytosol. 1 4 alpha glucan branching enzyme  glyg4n   bglyg4n, encoded by JKJOLH_01903.
- Branching glycogen 4 units + 4 Phosphate → 4 D-Glucose 1-phosphate in the cytosol. Glycogen phosphorylase  4 units, encoded by JKJOLH_01902.
- Glycogen 4 units linear glucan + 4 Phosphate → 4 D-Glucose 1-phosphate in the cytosol. Glycogen phosphorylase  4 units, encoded by JKJOLH_01902.
- H2O + Maltose → 2 D-Glucose in the cytosol. Alpha glucosidase (EC 3.2.1.20), encoded by JKJOLH_02525 or JKJOLH_03325.

Genes: JKJOLH_02770, JKJOLH_03050, JKJOLH_01903, JKJOLH_01902, JKJOLH_02525, JKJOLH_03325